Folate Metabolism in Bacillus subtilis subsp. subtilis str. 168
Subsystem of PheH2_transposed_filled_constrained (YahyaFarooqi/AntiGEM), a genome-scale metabolic model of Bacillus subtilis subsp. subtilis str. 168. It holds 7 reactions and 9 genes.
The model file names no subsystems; reactions are grouped by the subsystem or pathway that their identifiers have in BiGG, VMH, KEGG or MetaCyc, so a group may be only a fragment of its pathway.

- 2-Amino-4-hydroxy-6-(erythro-1,2,3-trihydroxypropyl)dihydropteridine triphosphate + 3 H2O -> Dihydroneopterin + 2 H+ + 3 Phosphate in the cytosol. Alkaline phosphatase  Dihydroneopterin (EC 3.1.3.1), encoded by phoA or phoB.
- Glycolaldehyde + H2O + NAD+ -> Glycolate + 2 H+ + NADH in the cytosol. Glycolaldehyde dehydrogenase (EC 1.2.1.21), encoded by aldY or aldX or dhaS.
- 2 Amino 4 hydroxy 6 hydroxymethyl 7 8 dihydropteridine + ATP -> 2 Amino 4 hydroxy 6 hydroxymethyl 7 8 dihydropteridine diphosphate + AMP + H+ in the cytosol. 2-amino-4-hydroxy-6-hydroxymethyldihydropteridine diphosphokinase, encoded by folK.
- 2 Amino 4 hydroxy 6 hydroxymethyl 7 8 dihydropteridine diphosphate + 4-Aminobenzoate -> Dihydropteroate + Diphosphate in the cytosol. Dihydropteroate synthase (EC 2.5.1.15), encoded by folP.
- 5,10-Methylenetetrahydrofolate + NADP+ -> 5,10-Methenyltetrahydrofolate + NADPH in the cytosol. Methylenetetrahydrofolate dehydrogenase (NADP) (EC 1.5.1.5), encoded by folD.
- H2O + 5,10-Methenyltetrahydrofolate -> 10-Formyltetrahydrofolate + H+ in the cytosol. Methenyltetrahydrofolate cyclohydrolase (EC 3.5.4.9, 1.5.1.15), encoded by folD.
- 2 H+ + 5,10-Methylenetetrahydrofolate + NADPH -> 5-Methyltetrahydrofolate + NADP+ in the cytosol. 5 10 methylenetetrahydrofolatereductase  NADPH (EC 1.5.1.20), encoded by samT.

Genes: folP, phoA, phoB, aldY, aldX, dhaS, folK, folD, samT